Threonine and Lysine Metabolism in an organism or community that the file does not name
Subsystem of SRR9274743.asm1 (Gibbons-Lab/2021_microbiome_course_data), a genome-scale metabolic model of an organism or community that the file does not name. It holds 16 reactions and 20 genes.
The model file names no subsystems; reactions are grouped by the subsystem or pathway that their identifiers have in BiGG, VMH, KEGG or MetaCyc, so a group may be only a fragment of its pathway.

1. Aminopropanol dehydrogenase reversible, EC 1.1.1.75, 2.3.1.37
   Aminoacetone + H+ + Nicotinamide adenine dinucleotide - reduced ⇌ 1-Aminopropan-2-ol + Nicotinamide adenine dinucleotide  (cytosol)
   Rhea 16517, 16518; KEGG R03759; MetaNetX MNXR95894

2. Aspartate kinase, EC 2.7.2.4
   L-Aspartate + ATP ⇌ 4-Phospho-L-aspartate + ADP  (cytosol)
   Genes: k141_1026_5 or k141_14_16
   Rhea 23776, 23777; KEGG R00480; MetaNetX MNXR96085

3. Aspartate-semialdehyde dehydrogenase, EC 1.2.1.11
   L-Aspartate 4-semialdehyde + Nicotinamide adenine dinucleotide phosphate + Phosphate ⇌ 4-Phospho-L-aspartate + H+ + Nicotinamide adenine dinucleotide phosphate - reduced  (cytosol)
   Genes: k141_1252_7
   Rhea 24284, 24285; KEGG R02291; MetaNetX MNXR96039

4. L-allo-threonine dehydrogenase, EC 1.1.1.381
   L-Allo-threonine + Nicotinamide adenine dinucleotide phosphate ⇌ L-2-Amino-3-oxobutanoate + H+ + Nicotinamide adenine dinucleotide phosphate - reduced  (cytosol)
   Genes: k141_288_7
   Rhea 30055, 30056; KEGG R10851; MetaNetX MNXR96121

5. Homoserine dehydrogenase (NADPH), EC 1.1.1.3
   L-Homoserine + Nicotinamide adenine dinucleotide phosphate ⇌ L-Aspartate 4-semialdehyde + H+ + Nicotinamide adenine dinucleotide phosphate - reduced  (cytosol)
   Genes: k141_1026_5
   Rhea 15761, 15762; KEGG R01775; MetaNetX MNXR100734

6. Dihydrodipicolinate synthase
   L-Aspartate 4-semialdehyde + Pyruvate → 2,3-Dihydrodipicolinate + 2 H2O + H+  (cytosol)
   Genes: k141_828_1
   Rhea 14845, 14846; MetaNetX MNXR125801

7. Dihydrodipicolinate reductase (NADPH), EC 1.3.1.26
   2,3-Dihydrodipicolinate + H+ + Nicotinamide adenine dinucleotide phosphate - reduced → Nicotinamide adenine dinucleotide phosphate + 2,3,4,5-Tetrahydrodipicolinate  (cytosol)
   Genes: k141_857_20
   MetaNetX MNXR134418

8. Tetrahydrodipicolinate succinylase, EC 2.3.1.117
   H2O + Succinyl-CoA + 2,3,4,5-Tetrahydrodipicolinate → Coenzyme A + N-Succinyl-2-L-amino-6-oxoheptanedioate  (cytosol)
   Genes: k141_828_67 or k141_968_75
   Rhea 17325, 17326; KEGG R04365; MetaNetX MNXR104806

9. Succinyldiaminopimelate transaminase, EC 2.6.1.17
   2-Oxoglutarate + N-Succinyl-LL-2,6-diaminoheptanedioate ⇌ L-Glutamate + N-Succinyl-2-L-amino-6-oxoheptanedioate  (cytosol)
   Genes: k141_1220_20 or k141_1393_7 or k141_1555_19 or k141_502_12 or k141_641_19
   Rhea 11960, 11961; KEGG R04475; MetaNetX MNXR104301

10. Succinyl-diaminopimelate desuccinylase, EC 3.5.1.18
   H2O + N-Succinyl-LL-2,6-diaminoheptanedioate → LL-2,6-Diaminoheptanedioate + Succinate  (cytosol)
   Genes: k141_559_74
   Rhea 22608, 22609; KEGG R02734; MetaNetX MNXR104300

11. Diaminopimelate epimerase, EC 5.1.1.7
   LL-2,6-Diaminoheptanedioate ⇌ Meso-2,6-Diaminoheptanedioate  (cytosol)
   Genes: k141_14_171
   Rhea 15393, 15394; KEGG R02735; MetaNetX MNXR97143

12. Diaminopimelate decarboxylase, EC 4.1.1.20
   Meso-2,6-Diaminoheptanedioate + H+ → CO2 + L-Lysine  (cytosol)
   Genes: k141_14_17
   Rhea 15101, 15102; KEGG R00451; MetaNetX MNXR97141

13. Lysine decarboxylase, EC 4.1.1.18
   H+ + L-Lysine → 1,5-Diaminopentane + CO2  (cytosol)
   Genes: k141_2132_85
   Rhea 22352, 22353; KEGG R00462; MetaNetX MNXR101256

14. L-allo-Threonine Aldolase
   L-Allo-threonine → Acetaldehyde + Glycine  (cytosol)
   Genes: k141_1279_6 or k141_828_36

15. Threonine synthase, EC 4.2.3.1
   H2O + O-Phospho-L-homoserine → Phosphate + L-Threonine  (cytosol)
   Genes: k141_1026_3
   Rhea 10840, 10841; KEGG R01466; MetaNetX MNXR104846

16. Threonine aldolase, EC 4.1.2.48, 4.1.2.5
   L-Threonine → Acetaldehyde + Glycine  (cytosol)
   Genes: k141_1279_6 or k141_828_36
   Rhea 19625, 19626; KEGG R00751; MetaNetX MNXR104833

Genes: k141_1252_7, k141_1026_5, k141_14_16, k141_288_7, k141_14_17, k141_14_171, k141_857_20, k141_828_1, k141_2132_85, k141_559_74, k141_1220_20, k141_1393_7, k141_1555_19, k141_502_12, k141_641_19, k141_828_67, k141_968_75, k141_1279_6, k141_828_36, k141_1026_3